ecModel_batch (SysBioChalmers/EnzymeConstrained_humanModels): Cysteine and methionine metabolism
Organism: Homo sapiens
74 reactions and 28 genes.

- H2O + SAH => pmet_HMR_3877 in the cytosol. (arm), encoded by AHCY or AHCYL2 or AHCYL1.
- pmet_HMR_3877 [cytosol] + 4.1671e-08 prot_P23526 [extracellular] => adenosine [cytosol] + homocysteine [cytosol]. (No1), encoded by AHCY.
- homocysteine [cytosol] + serine [cytosol] + 8.1699e-06 prot_P35520 [extracellular] => H2O [cytosol] + L-cystathionine [cytosol]. (No1), encoded by CBS.
- H2O [cytosol] + L-cystathionine [cytosol] + 3.7037e-05 prot_P32929 [extracellular] => 2-oxobutyrate [cytosol] + cysteine [cytosol] + H+ [cytosol] + NH3 [cytosol]. (No1), encoded by CTH.
- AKG + cysteine => pmet_HMR_3912 in the cytosol. (arm), encoded by GOT1 or GOT2.
- 8.6266e-07 prot_P17174 [extracellular] + pmet_HMR_3912 [cytosol] => glutamate [cytosol] + mercaptopyruvate [cytosol]. (No1), encoded by GOT1.
- 3-sulfopyruvate + glutamate => pmet_HMR_8066 in the cytosol. (arm), encoded by GOT1 or GOT2.
- 8.6266e-07 prot_P17174 [extracellular] + pmet_HMR_8066 [cytosol] => AKG [cytosol] + L-cysteate [cytosol]. (No1), encoded by GOT1.
- AKG + L-cysteate => pmet_HMR_8066_REV in the cytosol. (reversible) (arm), encoded by GOT1 or GOT2.
- 8.6266e-07 prot_P17174 [extracellular] + pmet_HMR_8066_REV [cytosol] => 3-sulfopyruvate [cytosol] + glutamate [cytosol]. (reversible) (No1), encoded by GOT1.
- 3-sulfopyruvate [cytosol] + H+ [cytosol] + NADH [cytosol] + 3.5251e-08 prot_P40925 [extracellular] => (S)-3-sulfolactate [cytosol] + NAD+ [cytosol]. (reversible) (No1), encoded by MDH1.
- (S)-3-sulfolactate [cytosol] + NAD+ [cytosol] + 1.8519e-06 prot_P40925 [extracellular] => 3-sulfopyruvate [cytosol] + H+ [cytosol] + NADH [cytosol]. (No1), encoded by MDH1.
- glutamate + mercaptopyruvate => pmet_HMR_3912_REV in the cytosol. (reversible) (arm), encoded by GOT1 or GOT2.
- 8.6266e-07 prot_P17174 [extracellular] + pmet_HMR_3912_REV [cytosol] => AKG [cytosol] + cysteine [cytosol]. (reversible) (No1), encoded by GOT1.
- cysteine [cytosol] + H2O [cytosol] + 3.7037e-05 prot_P32929 [extracellular] => 2 H+ [cytosol] + H2S [cytosol] + NH3 [cytosol] + pyruvate [cytosol]. (No1), encoded by CTH.
- H+ [cytosol] + H2S [cytosol] + serine [cytosol] + 7.1225e-06 prot_P35520 [extracellular] => cysteine [cytosol] + H2O [cytosol]. (No1), encoded by CBS.
- cysteine [cytosol] + H2O [cytosol] + 3.7037e-05 prot_P32929 [extracellular] => H+ [cytosol] + H2S [cytosol] + NH4+ [cytosol] + pyruvate [cytosol]. L-Cysteine L-Homocysteine-Lyase (Deaminating) (No1), encoded by CTH.
- H+ [cytosol] + H2S [cytosol] + NH4+ [cytosol] + pyruvate [cytosol] + 3.7037e-05 prot_P32929 [extracellular] => cysteine [cytosol] + H2O [cytosol]. L-Cysteine L-Homocysteine-Lyase (Deaminating) (reversible) (No1), encoded by CTH.
- 2 cysteine + NADP+ => pmet_HMR_3995_REV in the cytosol. (reversible) (arm), encoded by TXNRD2 or TXNRD3 or TXNRD1.
- 5.9647e-06 prot_Q9NNW7 [extracellular] + pmet_HMR_3995_REV [cytosol] => cystine [cytosol] + H+ [cytosol] + NADPH [cytosol]. (reversible) (No1), encoded by TXNRD2.
- cystine + H+ + NADPH => pmet_HMR_3995 in the cytosol. (arm), encoded by TXNRD2 or TXNRD3 or TXNRD1.
- 8.3417e-06 prot_Q9NNW7 [extracellular] + pmet_HMR_3995 [cytosol] => 2 cysteine [cytosol] + NADP+ [cytosol]. (No1), encoded by TXNRD2.
- 8.3417e-06 prot_Q86VQ6 [extracellular] + pmet_HMR_3995 [cytosol] => 2 cysteine [cytosol] + NADP+ [cytosol]. (No2), encoded by TXNRD3.
- 8.3417e-06 prot_Q16881 [extracellular] + pmet_HMR_3995 [cytosol] => 2 cysteine [cytosol] + NADP+ [cytosol]. (No3), encoded by TXNRD1.
- 5.9647e-06 prot_Q86VQ6 [extracellular] + pmet_HMR_3995_REV [cytosol] => cystine [cytosol] + H+ [cytosol] + NADPH [cytosol]. (reversible) (No2), encoded by TXNRD3.
- 5.9647e-06 prot_Q16881 [extracellular] + pmet_HMR_3995_REV [cytosol] => cystine [cytosol] + H+ [cytosol] + NADPH [cytosol]. (reversible) (No3), encoded by TXNRD1.
- 1.1871e-06 prot_P00505 [extracellular] + pmet_HMR_3912_REV [cytosol] => AKG [cytosol] + cysteine [cytosol]. (reversible) (No2), encoded by GOT2.
- 6.3131e-07 prot_P00505 [extracellular] + pmet_HMR_8066_REV [cytosol] => 3-sulfopyruvate [cytosol] + glutamate [cytosol]. (reversible) (No2), encoded by GOT2.
- 6.3131e-07 prot_P00505 [extracellular] + pmet_HMR_8066 [cytosol] => AKG [cytosol] + L-cysteate [cytosol]. (No2), encoded by GOT2.
- H+ + mercaptopyruvate + sulfite => pmet_HMR_3928 in the cytosol. (arm), encoded by MPST or TST.
- pmet_HMR_3928 [cytosol] + 1.213e-06 prot_P25325 [extracellular] => H2S2O3 [cytosol] + pyruvate [cytosol]. (No1), encoded by MPST.
- pmet_HMR_3928 [cytosol] + 5.171e-05 prot_Q16762 [extracellular] => H2S2O3 [cytosol] + pyruvate [cytosol]. (No2), encoded by TST.
- mercaptopyruvate + sulfite => pmet_HMR_6515 in the cytosol. (arm), encoded by MPST or TST.
- 1.213e-06 prot_P25325 [extracellular] + pmet_HMR_6515 [cytosol] => pyruvate [cytosol] + thiosulfate [cytosol]. (No1), encoded by MPST.
- 5.171e-05 prot_Q16762 [extracellular] + pmet_HMR_6515 [cytosol] => pyruvate [cytosol] + thiosulfate [cytosol]. (No2), encoded by TST.
- hydrogen-cyanide + mercaptopyruvate => pmet_HMR_6518 in the cytosol. (arm), encoded by MPST or TST.
- 1.213e-06 prot_P25325 [extracellular] + pmet_HMR_6518 [cytosol] => H+ [cytosol] + pyruvate [cytosol] + thiocyanate [cytosol]. (No1), encoded by MPST.
- 5.171e-05 prot_Q16762 [extracellular] + pmet_HMR_6518 [cytosol] => H+ [cytosol] + pyruvate [cytosol] + thiocyanate [cytosol]. (No2), encoded by TST.
- H+ + mercaptopyruvate + NADH => pmet_HMR_6519_REV in the cytosol. (reversible) (arm), encoded by LDHB or UEVLD or LDHC.
- 1.0415e-06 prot_P07195 [extracellular] + pmet_HMR_6519_REV [cytosol] => 3-mercaptolactate [cytosol] + NAD+ [cytosol]. (reversible) (No1), encoded by LDHB.
- 3-mercaptolactate + NAD+ => pmet_HMR_6519 in the cytosol. (arm), encoded by LDHB or UEVLD or LDHC.
- 4.6296e-06 prot_P07195 [extracellular] + pmet_HMR_6519 [cytosol] => H+ [cytosol] + mercaptopyruvate [cytosol] + NADH [cytosol]. (No1), encoded by LDHB.
- 4.6296e-06 prot_Q8IX04 [extracellular] + pmet_HMR_6519 [cytosol] => H+ [cytosol] + mercaptopyruvate [cytosol] + NADH [cytosol]. (No2), encoded by UEVLD.
- 4.6296e-06 prot_P07864 [extracellular] + pmet_HMR_6519 [cytosol] => H+ [cytosol] + mercaptopyruvate [cytosol] + NADH [cytosol]. (No3), encoded by LDHC.
- 1.0415e-06 prot_Q8IX04 [extracellular] + pmet_HMR_6519_REV [cytosol] => 3-mercaptolactate [cytosol] + NAD+ [cytosol]. (reversible) (No2), encoded by UEVLD.
- 1.0415e-06 prot_P07864 [extracellular] + pmet_HMR_6519_REV [cytosol] => 3-mercaptolactate [cytosol] + NAD+ [cytosol]. (reversible) (No3), encoded by LDHC.
- 6.3131e-07 prot_P00505 [extracellular] + pmet_HMR_3912 [cytosol] => glutamate [cytosol] + mercaptopyruvate [cytosol]. (No2), encoded by GOT2.
- 5-methyl-THF [cytosol] + homocysteine [cytosol] + 4.1173e-05 prot_Q99707 [extracellular] => H+ [cytosol] + methionine [cytosol] + THF [cytosol]. (No1), encoded by MTR.
- ATP + H2O + methionine => pmet_HMR_3875 in the cytosol. (arm), encoded by MAT2B or MAT2A.
- pmet_HMR_3875 [cytosol] + 3.1458 prot_Q9NZL9 [extracellular] => Pi [cytosol] + PPi [cytosol] + SAM [cytosol]. (No1), encoded by MAT2B.
- pmet_HMR_3875 [cytosol] + 3.1458 prot_P31153 [extracellular] => Pi [cytosol] + PPi [cytosol] + SAM [cytosol]. (No2), encoded by MAT2A.
- acetate [cytosol] + methionine [cytosol] + 1.5694e-06 prot_Q03154 [extracellular] => H2O [cytosol] + N-acetylmethionine [cytosol]. (reversible) (No1), encoded by ACY1.
- H2O [cytosol] + N-acetylmethionine [cytosol] + 0.00012077 prot_Q03154 [extracellular] => acetate [cytosol] + methionine [cytosol]. (No1), encoded by ACY1.
- H+ [cytosol] + homocysteine [cytosol] + 5.8137e-08 prot_Q15165 [extracellular] => H2O [cytosol] + homocysteine-thiolactone [cytosol]. (reversible) (No1), encoded by PON2.
- H2O [cytosol] + homocysteine-thiolactone [cytosol] + 5.8137e-08 prot_Q15165 [extracellular] => H+ [cytosol] + homocysteine [cytosol]. (No1), encoded by PON2.
- pmet_HMR_3877 [cytosol] + 4.1671e-08 prot_Q96HN2 [extracellular] => adenosine [cytosol] + homocysteine [cytosol]. (No2), encoded by AHCYL2.
- pmet_HMR_3877 [cytosol] + 4.1671e-08 prot_O43865 [extracellular] => adenosine [cytosol] + homocysteine [cytosol]. (No3), encoded by AHCYL1.
- PAPS [cytosol] + thioredoxin [cytosol] + 0.0022401 prot_P0DMM9 [extracellular] => 2 H+ [cytosol] + oxidized thioredoxin [cytosol] + PAP [cytosol] + sulfite [cytosol]. (No1), encoded by SULT1A3.
- methylthioribose-1p [cytosol] + 8.3417e-08 prot_Q9BV20 [extracellular] => S-methyl-5-thio-D-ribulose-1-phosphate [cytosol]. (No1), encoded by MRI1.
- S-methyl-5-thio-D-ribulose-1-phosphate [cytosol] + 1.6835e-05 prot_Q96GX9 [extracellular] => 2,3-diketo-5-methylthiopentyl-1-phosphate [cytosol] + H2O [cytosol]. (No1), encoded by APIP.
- 2,3-diketo-5-methylthiopentyl-1-phosphate [cytosol] + H2O [cytosol] + 2.8044e-05 prot_Q9UHY7 [extracellular] => 1,2-dihydroxy-5-(methylthio)pent-1-en-3-one [cytosol] + Pi [cytosol]. (No1), encoded by ENOPH1.
- 1,2-dihydroxy-5-(methylthio)pent-1-en-3-one [cytosol] + O2 [cytosol] + 2.354e-05 prot_Q9BV57 [extracellular] => 4-methylthio-2-oxobutanoic acid [cytosol] + formate [cytosol] + 2 H+ [cytosol]. (No1), encoded by ADI1.
- dehydroalanine [cytosol] + NADPH [cytosol] + PAPS [cytosol] + 0.0022401 prot_P0DMM9 [extracellular] => L-cysteate [cytosol] + NADP+ [cytosol] + PAP [cytosol]. (No1), encoded by SULT1A3.
- H2O [mitochondria] + O2 [mitochondria] + sulfite [mitochondria] + 9.8853e-06 prot_P51687 [extracellular] => H2O2 [mitochondria] + sulfate [mitochondria]. (No1), encoded by SUOX.
- hydrogen-cyanide + thiosulfate => pmet_HMR_6520 in the mitochondria. (arm), encoded by MPST or TST.
- 2.4582e-05 prot_P25325 [extracellular] + pmet_HMR_6520 [mitochondria] => H+ [mitochondria] + sulfite [mitochondria] + thiocyanate [mitochondria]. (No1), encoded by MPST.
- H+ + sulfite + thiocyanate => pmet_HMR_6520_REV in the mitochondria. (reversible) (arm), encoded by MPST or TST.
- 1.213e-06 prot_P25325 [extracellular] + pmet_HMR_6520_REV [mitochondria] => hydrogen-cyanide [mitochondria] + thiosulfate [mitochondria]. (reversible) (No1), encoded by MPST.
- 5.171e-05 prot_Q16762 [extracellular] + pmet_HMR_6520_REV [mitochondria] => hydrogen-cyanide [mitochondria] + thiosulfate [mitochondria]. (reversible) (No2), encoded by TST.
- 2.5961e-05 prot_Q16762 [extracellular] + pmet_HMR_6520 [mitochondria] => H+ [mitochondria] + sulfite [mitochondria] + thiocyanate [mitochondria]. (No2), encoded by TST.
- 3-sulfopyruvate [mitochondria] + glutamate [mitochondria] + 6.3131e-07 prot_P00505 [extracellular] => AKG [mitochondria] + L-cysteate [mitochondria]. (No1), encoded by GOT2.
- AKG [mitochondria] + L-cysteate [mitochondria] + 6.3131e-07 prot_P00505 [extracellular] => 3-sulfopyruvate [mitochondria] + glutamate [mitochondria]. (reversible) (No1), encoded by GOT2.
- 3-sulfopyruvate [mitochondria] + H+ [mitochondria] + NADH [mitochondria] + 3.5251e-08 prot_P40926 [extracellular] => (S)-3-sulfolactate [mitochondria] + NAD+ [mitochondria]. (reversible) (No1), encoded by MDH2.
- (S)-3-sulfolactate [mitochondria] + NAD+ [mitochondria] + 1.8519e-06 prot_P40926 [extracellular] => 3-sulfopyruvate [mitochondria] + H+ [mitochondria] + NADH [mitochondria]. (No1), encoded by MDH2.

Genes: MAT2B, MAT2A, AHCY, AHCYL2, AHCYL1, CBS, CTH, GOT1, GOT2, MTR, ACY1, PON2, MPST, TST, TXNRD2, TXNRD3, TXNRD1, SUOX, SULT1A3, MRI1, APIP, ENOPH1, ADI1, LDHB, UEVLD, LDHC, MDH1, MDH2